A KEGG organism pathway
Organism: Haliaeetus leucocephalus (bald eagle) (Eukaryotes > Animals > Birds > Accipitriformes)
Derived from the reference map by orthology, which does not show that the pathway is active here.
Only part of this genome's gene assignments is listed here. (part 4 of 13)

## Reaction sequence 46
4. Galactosyl-1-alkyl-2-acylglycerol <=> Seminolipid. 3'-Phosphoadenylyl sulfate + Galactosyl-1-alkyl-2-acylglycerol <=> Adenosine 3',5'-bisphosphate + Seminolipid (R10805, EC 2.8.2.11). Catalysed by galactosylceramide sulfotransferase: GAL3ST1.

## Reaction sequence 47 (genes listed for only part of it)
1. Dermatan sulfate <=> (GalNAc)2 (GlcA)1 (LIdoA)1 (S)3. Reaction R07820.
2. (GalNAc)2 (GlcA)1 (LIdoA)1 (S)3 <=> (GalNAc)2 (GlcA)1 (LIdoA)1 (S)2. G13041 + H2O <=> G13042 + Sulfate (R07821, EC 3.1.6.13). Catalysed by iduronate 2-sulfatase: IDS.
3. (GalNAc)2 (GlcA)1 (LIdoA)1 (S)2 <=> (GalNAc)2 (GlcA)1 (S)2. G13042 + H2O <=> G12336 + L-Iduronic acid (R07822, EC 3.2.1.76). Catalysed by L-iduronidase: IDUA.
4. (GalNAc)2 (GlcA)1 (S)2 <=> (GalNAc)2 (GlcA)1 (S)1. G12336 + H2O <=> G13043 + Sulfate (R07823, EC 3.1.6.12). Catalysed by arylsulfatase B: ARSB (104841313).
5. (GalNAc)2 (GlcA)1 (S)1 <=> DWA-2. G13043 + H2O <=> DWA-2 + N-Acetylgalactosamine (R07824, EC 3.2.1.35). Catalysed by hyaluronoglucosaminidase: HYAL1 (104828115), HYAL2 (104828148), HYAL3 (104835047), SPAM1 (104840389), 104840415.

## Reaction sequence 48
1. Acetyl-CoA <=> Malonyl-CoA. ATP + Acetyl-CoA + HCO3- <=> ADP + Orthophosphate + Malonyl-CoA (R00742, EC 6.4.1.2). Catalysed by acetyl-CoA carboxylase / biotin carboxylase 2: ACACB (104840951); acetyl-CoA carboxylase / biotin carboxylase 1: ACACA (104835680).
2. Malonyl-CoA <=> Malonyl-[acyl-carrier protein]. Malonyl-CoA + Acyl-carrier protein <=> CoA + Malonyl-[acyl-carrier protein] (R01626, EC 2.3.1.39, 2.3.1.85). Catalysed by [acyl-carrier-protein] S-malonyltransferase: MCAT (104829390); fatty acid synthase, animal type: FASN.
3. From the substrate of step 1: Acetyl-CoA <=> Acetyl-[acyl-carrier protein]. Acetyl-CoA + Acyl-carrier protein <=> CoA + Acetyl-[acyl-carrier protein] (R01624, EC 2.3.1.85). Catalysed by fatty acid synthase, animal type: FASN.
4. Acetyl-[acyl-carrier protein] + Malonyl-[acyl-carrier protein] <=> Acetoacetyl-[acp]. Reaction R04355 (FASN, OXSM), as in step 1 of reaction sequence 1.

## Reaction sequence 49
1. sn-Glycerol 3-phosphate <=> 1-Acyl-sn-glycerol 3-phosphate. sn-Glycerol 3-phosphate + Acyl-CoA <=> 1-Acyl-sn-glycerol 3-phosphate + CoA (R00851, EC 2.3.1.15). Catalysed by glycerol-3-phosphate O-acyltransferase 1/2: GPAM (104830068); glycerol-3-phosphate O-acyltransferase 3/4: GPAT4 (104828792), 104841541.
2. 1-Acyl-sn-glycerol 3-phosphate <=> Phosphatidate. Phosphatidate + CoA <=> 1-Acyl-sn-glycerol 3-phosphate + Acyl-CoA (R02241, EC 2.3.1.51). Catalysed by lysophosphatidate acyltransferase: AGPAT2 (104833848), 104835055; lysocardiolipin and lysophospholipid acyltransferase: LCLAT1 (104838157); lysophospholipid acyltransferase 1/2: MBOAT2 (104831251), MBOAT1 (104835268); lysophosphatidic acid acyltransferase / lysophosphatidylinositol acyltransferase: AGPAT3 (104839769), AGPAT4 (104842255); lysophosphatidiate acyltransferase: AGPAT5 (104827833).
3. Phosphatidate <=> 1,2-Diacyl-sn-glycerol. Phosphatidate + H2O <=> 1,2-Diacyl-sn-glycerol + Orthophosphate (R02239, EC 3.1.3.4). Catalysed by phospholipid phosphatase: PLPP2 (104829074), PLPP1 (104839965); phosphatidate phosphatase LPIN: LPIN1 (104831233), LPIN3 (104842033), LPIN2 (104842498).
4. 1,2-Diacyl-sn-glycerol <=> Triacylglycerol. Triacylglycerol + CoA <=> 1,2-Diacyl-sn-glycerol + Acyl-CoA (R02251, EC 2.3.1.20). Catalysed by diacylglycerol O-acyltransferase 2: 104834787, DGAT2 (104837474).

## Reaction sequence 50
1. D-Fructose 6-phosphate <=> D-Glucosamine 6-phosphate. L-Glutamine + D-Fructose 6-phosphate <=> L-Glutamate + D-Glucosamine 6-phosphate (R00768, EC 2.6.1.16). Catalysed by glutamine---fructose-6-phosphate transaminase (isomerizing): GFPT1 (104829022).
2. D-Glucosamine 6-phosphate <=> N-Acetyl-D-glucosamine 6-phosphate. Acetyl-CoA + D-Glucosamine 6-phosphate <=> CoA + N-Acetyl-D-glucosamine 6-phosphate (R02058, EC 2.3.1.4). Catalysed by glucosamine-phosphate N-acetyltransferase: GNPNAT1 (104839480).
3. N-Acetyl-D-glucosamine 6-phosphate <=> N-Acetyl-alpha-D-glucosamine 1-phosphate (R08193, EC 5.4.2.3). Catalysed by phosphoacetylglucosamine mutase: PGM3 (104830660).
4. N-Acetyl-alpha-D-glucosamine 1-phosphate <=> UDP-N-acetyl-alpha-D-glucosamine. UTP + N-Acetyl-alpha-D-glucosamine 1-phosphate <=> Diphosphate + UDP-N-acetyl-alpha-D-glucosamine (R00416, EC 2.7.7.23). Catalysed by UDP-N-acetylglucosamine/UDP-N-acetylgalactosamine diphosphorylase: UAP1L1 (104829976), UAP1 (104840792).

## Reaction sequence 51
1. L-Ornithine <=> L-Glutamate 5-semialdehyde. L-Ornithine + 2-Oxoglutarate <=> L-Glutamate 5-semialdehyde + L-Glutamate (R00667, EC 2.6.1.13). Catalysed by ornithine--oxo-acid transaminase: OAT (104840777).
2. L-Glutamate 5-semialdehyde <=> (S)-1-Pyrroline-5-carboxylate. L-Glutamate 5-semialdehyde <=> (S)-1-Pyrroline-5-carboxylate + H2O (R03314). Non-enzymatic.
3. (S)-1-Pyrroline-5-carboxylate <=> L-Proline. L-Proline + NAD+ <=> (S)-1-Pyrroline-5-carboxylate + NADH + H+ (R01248, EC 1.5.1.2). Catalysed by pyrroline-5-carboxylate reductase: PYCR1 (104832141), PYCR3 (104842123). Alternatively: L-Proline + NADP+ <=> (S)-1-Pyrroline-5-carboxylate + NADPH + H+ (R01251, EC 1.5.1.2). Catalysed by pyrroline-5-carboxylate reductase: PYCR1, PYCR3.
4. L-Proline <=> (S)-1-Pyrroline-5-carboxylate. L-Proline + Quinone <=> (S)-1-Pyrroline-5-carboxylate + Hydroquinone (R01253, EC 1.5.5.2). Catalysed by proline dehydrogenase: 104829226.

## Reaction sequence 52
1. C22970 <=> C22971. C22970 + H2O <=> C22971 + Hexadecanoic acid (R13398, EC 3.-.-.-). Catalysed by GPI inositol-deacylase: PGAP1 (104829726).
2. C22971 <=> C22963. C22971 + H2O <=> C22963 + Ethanolamine phosphate (R13399, EC 3.1.-.-). Catalysed by ethanolamine phosphate phosphodiesterase: MPPE1 (104841570).
3. C22963 <=> C22964. C22963 + H2O <=> C22964 + Unsaturated fatty acid (R13394, EC 3.1.1.-). Catalysed by post-GPI attachment to proteins factor 3: PGAP3 (104843012).
4. C22964 <=> C22965. C22964 + Stearoyl-CoA <=> C22965 + CoA (R13396, EC 2.3.1.-). Catalysed by post-GPI attachment to proteins factor 2: PGAP2 (104837512).

## Reaction sequence 53
1. 3-Phospho-D-glycerate <=> 3-Phosphonooxypyruvate. 3-Phospho-D-glycerate + NAD+ <=> 3-Phosphonooxypyruvate + NADH + H+ (R01513, EC 1.1.1.95). Catalysed by D-3-phosphoglycerate dehydrogenase / 2-oxoglutarate reductase: PHGDH (104840849).
2. 3-Phosphonooxypyruvate <=> O-Phospho-L-serine. O-Phospho-L-serine + 2-Oxoglutarate <=> 3-Phosphonooxypyruvate + L-Glutamate (R04173, EC 2.6.1.52). Catalysed by phosphoserine aminotransferase: PSAT1 (104832508).
3. O-Phospho-L-serine <=> L-Serine. O-Phospho-L-serine + H2O <=> L-Serine + Orthophosphate (R00582, EC 3.1.3.3). Catalysed by phosphoserine phosphatase: PSPH (104835541).

## Reaction sequence 54
1. L-Glutamate <=> 4-Aminobutanoate. L-Glutamate <=> 4-Aminobutanoate + CO2 (R00261, EC 4.1.1.15). Catalysed by glutamate decarboxylase: GAD2 (104828871), GAD1 (104831427).
2. 4-Aminobutanoate <=> Succinate semialdehyde. 4-Aminobutanoate + 2-Oxoglutarate <=> Succinate semialdehyde + L-Glutamate (R01648, EC 2.6.1.19). Catalysed by 4-aminobutyrate aminotransferase / (S)-3-amino-2-methylpropionate transaminase: ABAT (104838601).
3. Succinate semialdehyde <=> Succinate. Succinate semialdehyde + NAD+ + H2O <=> Succinate + NADH + H+ (R00713, EC 1.2.1.24). Catalysed by succinate-semialdehyde dehydrogenase: ALDH5A1 (104829913).

## Reaction sequence 55
1. Dimethylallyl diphosphate + Isopentenyl diphosphate <=> Geranyl diphosphate. Dimethylallyl diphosphate + Isopentenyl diphosphate <=> Diphosphate + Geranyl diphosphate (R01658, EC 2.5.1.1). Catalysed by farnesyl diphosphate synthase: FDPS (104829642); geranylgeranyl diphosphate synthase, type III: GGPS1 (104828737).
2. Geranyl diphosphate + Isopentenyl diphosphate <=> trans,trans-Farnesyl diphosphate. Geranyl diphosphate + Isopentenyl diphosphate <=> Diphosphate + trans,trans-Farnesyl diphosphate (R02003, EC 2.5.1.10). Catalysed by farnesyl diphosphate synthase: FDPS; geranylgeranyl diphosphate synthase, type III: GGPS1.
3. trans,trans-Farnesyl diphosphate + Isopentenyl diphosphate <=> Geranylgeranyl diphosphate. trans,trans-Farnesyl diphosphate + Isopentenyl diphosphate <=> Diphosphate + Geranylgeranyl diphosphate (R02061, EC 2.5.1.29). Catalysed by geranylgeranyl diphosphate synthase, type III: GGPS1.

## Reaction sequence 56
1. 1D-myo-Inositol 1,3,4-trisphosphate <=> 1D-myo-Inositol 1,3,4,6-tetrakisphosphate. ATP + 1D-myo-Inositol 1,3,4-trisphosphate <=> ADP + 1D-myo-Inositol 1,3,4,6-tetrakisphosphate (R03429, EC 2.7.1.159). Catalysed by inositol-1,3,4-trisphosphate 5/6-kinase / inositol-tetrakisphosphate 1-kinase: ITPK1 (104841876).
2. 1D-myo-Inositol 1,3,4,6-tetrakisphosphate <=> 1D-myo-Inositol 1,3,4,5,6-pentakisphosphate. ATP + 1D-myo-Inositol 1,3,4,6-tetrakisphosphate <=> ADP + 1D-myo-Inositol 1,3,4,5,6-pentakisphosphate (R03478, EC 2.7.1.140). Catalysed by inositol-polyphosphate multikinase: IPMK (104839618).
3. 1D-myo-Inositol 1,3,4,5,6-pentakisphosphate <=> Phytic acid. Phytic acid + ADP <=> 1D-myo-Inositol 1,3,4,5,6-pentakisphosphate + ATP (R05202, EC 2.7.1.158). Catalysed by inositol-pentakisphosphate 2-kinase: IPPK (104832866).

## Reaction sequence 57
1. (Gal)2 (GlcA)1 (Xyl)1 (Ser)1 <=> (Gal)2 (GalNAc)1 (GlcA)1 (Xyl)1 (Ser)1. UDP-N-acetyl-D-galactosamine + G00157 <=> UDP + G00158 (R05929, EC 2.4.1.174). Catalysed by chondroitin sulfate N-acetylgalactosaminyltransferase 1/2: CSGALNACT2 (104831928), CSGALNACT1 (104843361).
2. (Gal)2 (GalNAc)1 (GlcA)1 (Xyl)1 (Ser)1 <=> (Gal)2 (GalNAc)1 (GlcA)2 (Xyl)1 (Ser)1. UDP-D-glucuronate + G00158 <=> UDP + G00159 (R05931, EC 2.4.1.226). Catalysed by chondroitin polymerizing factor: CHPF (104831964); chondroitin polymerizing factor 2: CHPF2 (104828507); chondroitin sulfate synthase: CHSY3 (104832025), CHSY1 (104834741).
3. (Gal)2 (GalNAc)1 (GlcA)2 (Xyl)1 (Ser)1 <=> (Gal)2 (GalNAc)2 (GlcA)2 (Xyl)1 (Ser)1. UDP-N-acetyl-D-galactosamine + G00159 <=> UDP + G00160 (R05932, EC 2.4.1.175). Catalysed by chondroitin polymerizing factor: CHPF; chondroitin sulfate synthase: CHSY3, CHSY1.

## Reaction sequence 58
1. (Gal)2 (GlcA)1 (Xyl)1 (Ser)1 <=> (Gal)2 (GlcA)1 (GlcNAc)1 (Xyl)1 (Ser)1. UDP-N-acetyl-D-glucosamine + G00157 <=> UDP + G00162 (R05930, EC 2.4.1.223). Catalysed by alpha-1,4-N-acetylglucosaminyltransferase EXTL2: EXTL2 (104829406); alpha-1,4-N-acetylglucosaminyltransferase EXTL3: EXTL3 (104841461).
2. (Gal)2 (GlcA)1 (GlcNAc)1 (Xyl)1 (Ser)1 <=> (Gal)2 (GlcA)2 (GlcNAc)1 (Xyl)1 (Ser)1. UDP-D-glucuronate + G00162 <=> UDP + G00163 (R05935, EC 2.4.1.225). Catalysed by glucuronyl/N-acetylglucosaminyl transferase EXT1: EXTL1 (104837180), EXT1 (104837692); glucuronyl/N-acetylglucosaminyl transferase EXT2: EXT2 (104839720).
3. (Gal)2 (GlcA)2 (GlcNAc)1 (Xyl)1 (Ser)1 <=> (Gal)2 (GlcA)2 (GlcNAc)2 (Xyl)1 (Ser)1. UDP-N-acetyl-D-glucosamine + G00163 <=> UDP + G00164 (R05936, EC 2.4.1.224). Catalysed by alpha-1,4-N-acetylglucosaminyltransferase EXTL3: EXTL3.

## Reaction sequence 59
1. L-Arginine <=> Guanidinoacetate. L-Arginine + Glycine <=> L-Ornithine + Guanidinoacetate (R00565, EC 2.1.4.1). Catalysed by glycine amidinotransferase: GATM (104834723).
2. Guanidinoacetate <=> Creatine. S-Adenosyl-L-methionine + Guanidinoacetate <=> S-Adenosyl-L-homocysteine + Creatine (R01883, EC 2.1.1.2). Catalysed by guanidinoacetate N-methyltransferase: GAMT (104829100).
3. Creatine <=> Phosphocreatine. ATP + Creatine <=> ADP + Phosphocreatine (R01881, EC 2.7.3.2). Catalysed by creatine kinase: CKB (104830488), CKMT1B (104834767), CKMT2 (104838361); creatine kinase M-type: CKM (104831095).
4. Phosphocreatine <=> Creatinine. Phosphocreatine <=> Creatinine + Orthophosphate (R07420). Non-enzymatic.

## Reaction sequence 60
1. L-Glutamate <=> L-Glutamyl 5-phosphate. ATP + L-Glutamate <=> ADP + L-Glutamyl 5-phosphate (R00239, EC 2.7.2.11). Catalysed by delta-1-pyrroline-5-carboxylate synthetase: ALDH18A1 (104840748).
2. L-Glutamyl 5-phosphate <=> L-Glutamate 5-semialdehyde. L-Glutamate 5-semialdehyde + Orthophosphate + NADP+ <=> L-Glutamyl 5-phosphate + NADPH + H+ (R03313, EC 1.2.1.41). Catalysed by delta-1-pyrroline-5-carboxylate synthetase: ALDH18A1.
3. L-Glutamate 5-semialdehyde <=> (S)-1-Pyrroline-5-carboxylate. L-Glutamate 5-semialdehyde <=> (S)-1-Pyrroline-5-carboxylate + H2O (R03314). Non-enzymatic.
4. (S)-1-Pyrroline-5-carboxylate <=> L-Proline. Reaction R01251 (PYCR1, PYCR3), as in step 3 of reaction sequence 51.

## Reaction sequence 61
1. Triacylglycerol <=> 1,2-Diacyl-sn-glycerol. Triacylglycerol + H2O <=> 1,2-Diacyl-sn-glycerol + Fatty acid (R02250, EC 3.1.1.3). Catalysed by bile salt-stimulated lipase: CEL (104833880); pancreatic triacylglycerol lipase: 104830046; patatin-like phospholipase domain-containing protein 2: PNPLA2 (104828694), PNPLA5 (104829392); hepatic triacylglycerol lipase: LIPC (104834712); endothelial lipase: LIPG (104841384).
2. 1,2-Diacyl-sn-glycerol <=> 1-Acylglycerol. 1,2-Diacyl-sn-glycerol + H2O <=> 1-Acylglycerol + Fatty acid (R02687, EC 3.1.1.3). Catalysed by bile salt-stimulated lipase: CEL; pancreatic triacylglycerol lipase: 104830046; patatin-like phospholipase domain-containing protein 2: PNPLA2, PNPLA5; hepatic triacylglycerol lipase: LIPC; endothelial lipase: LIPG.
3. 1-Acylglycerol <=> Glycerol. 1-Acylglycerol + H2O <=> Glycerol + Fatty acid (R01351, EC 3.1.1.23). Catalysed by acylglycerol lipase: MGLL (104834510).

## Reaction sequence 62
1. Propanoyl-CoA <=> (S)-Methylmalonyl-CoA. ATP + Propanoyl-CoA + HCO3- <=> ADP + Orthophosphate + (S)-Methylmalonyl-CoA (R01859, EC 6.4.1.3). Catalysed by propionyl-CoA carboxylase alpha subunit: PCCA (104838557); propionyl-CoA carboxylase beta subunit: PCCB (104827855).
2. (S)-Methylmalonyl-CoA <=> (R)-Methylmalonyl-CoA. (R)-Methylmalonyl-CoA <=> (S)-Methylmalonyl-CoA (R02765, EC 5.1.99.1). Catalysed by methylmalonyl-CoA/ethylmalonyl-CoA epimerase: MCEE (104834706).
3. (R)-Methylmalonyl-CoA <=> Succinyl-CoA (R00833, EC 5.4.99.2). Catalysed by methylmalonyl-CoA mutase: MMUT (104841430).

## Reaction sequence 63
1. Choline <=> Betaine aldehyde. Choline + Acceptor <=> Betaine aldehyde + Reduced acceptor (R01025, EC 1.1.99.1). Catalysed by choline dehydrogenase: CHDH (104834961).
2. Betaine aldehyde <=> Betaine. Betaine aldehyde + NAD+ + H2O <=> Betaine + NADH + 2 H+ (R02565, EC 1.2.1.8). Catalysed by aldehyde dehydrogenase family 7 member A1: ALDH7A1 (104828190). Alternatively: Betaine aldehyde + NADP+ + H2O <=> Betaine + NADPH + 2 H+ (R02566, EC 1.2.1.8). Catalysed by aldehyde dehydrogenase family 7 member A1: ALDH7A1.

## Reaction sequence 64
1. Choline <=> Choline phosphate. ATP + Choline <=> ADP + Choline phosphate (R01021, EC 2.7.1.32). Catalysed by choline/ethanolamine kinase: CHKA (104828701), CHKB (104830874).
2. Choline phosphate <=> CDP-choline. CTP + Choline phosphate <=> Diphosphate + CDP-choline (R01890, EC 2.7.7.15). Catalysed by choline-phosphate cytidylyltransferase: PCYT1B (104834164), PCYT1A (104835178).
3. CDP-choline <=> Phosphatidylcholine. CDP-choline + 1,2-Diacyl-sn-glycerol <=> CMP + Phosphatidylcholine (R01321, EC 2.7.8.2). Catalysed by diacylglycerol cholinephosphotransferase: CHPT1 (104830992); choline/ethanolamine phosphotransferase: CEPT1 (104842309).

## Reaction sequence 65
1. Phosphatidylethanolamine <=> Phosphatidyl-N-methylethanolamine. S-Adenosyl-L-methionine + Phosphatidylethanolamine <=> S-Adenosyl-L-homocysteine + Phosphatidyl-N-methylethanolamine (R02056, EC 2.1.1.17). Catalysed by phosphatidylethanolamine/phosphatidyl-N-methylethanolamine N-methyltransferase: PEMT (104833608).
2. Phosphatidyl-N-methylethanolamine <=> Phosphatidyl-N-dimethylethanolamine. S-Adenosyl-L-methionine + Phosphatidyl-N-methylethanolamine <=> S-Adenosyl-L-homocysteine + Phosphatidyl-N-dimethylethanolamine (R03424, EC 2.1.1.71). Catalysed by phosphatidylethanolamine/phosphatidyl-N-methylethanolamine N-methyltransferase: PEMT.
3. Phosphatidyl-N-dimethylethanolamine <=> Phosphatidylcholine. S-Adenosyl-L-methionine + Phosphatidyl-N-dimethylethanolamine <=> S-Adenosyl-L-homocysteine + Phosphatidylcholine (R01320, EC 2.1.1.71). Catalysed by phosphatidylethanolamine/phosphatidyl-N-methylethanolamine N-methyltransferase: PEMT.

## Reaction sequence 66
1. Ethanolamine <=> Ethanolamine phosphate. ATP + Ethanolamine <=> ADP + Ethanolamine phosphate (R01468, EC 2.7.1.82). Catalysed by ethanolamine kinase: ETNK1 (104830891), ETNK2 (104839600); choline/ethanolamine kinase: CHKA, CHKB.
2. Ethanolamine phosphate <=> CDP-ethanolamine. CTP + Ethanolamine phosphate <=> Diphosphate + CDP-ethanolamine (R02038, EC 2.7.7.14). Catalysed by ethanolamine-phosphate cytidylyltransferase: PCYT2 (104832117).
3. CDP-ethanolamine <=> Phosphatidylethanolamine. CDP-ethanolamine + 1,2-Diacyl-sn-glycerol <=> CMP + Phosphatidylethanolamine (R02057, EC 2.7.8.1). Catalysed by ethanolaminephosphotransferase: SELENOI (104830742), 104836043; choline/ethanolamine phosphotransferase: CEPT1.

## Reaction sequence 67 (genes listed for only part of it)
1. D-Glucose 1-phosphate <=> UDP-glucose. Reaction R00289 (UGP2), as in step 1 of reaction sequence 17.
2. UDP-glucose <=> Amylose. UDP-glucose + Amylose <=> UDP + Amylose (R00292, EC 2.4.1.11). Catalysed by glycogen synthase: GYS2 (104836706); glycogenin: GYG2 (104839864), GYG1 (104842559).
3. From the substrate of step 1: D-Glucose 1-phosphate <=> ADP-glucose. Reaction R00948.
4. ADP-glucose <=> Amylose. Reaction R02421.
5. Amylose <=> Starch (R02110, EC 2.4.1.18). Catalysed by 1,4-alpha-glucan branching enzyme: GBE1 (104831815).

## Reaction sequence 68
1. Betaine <=> N,N-Dimethylglycine. Betaine + L-Homocysteine <=> N,N-Dimethylglycine + L-Methionine (R02821, EC 2.1.1.5). Catalysed by betaine-homocysteine S-methyltransferase: 104841296.
2. N,N-Dimethylglycine <=> Sarcosine. N,N-Dimethylglycine + Tetrahydrofolate + Electron-transferring flavoprotein <=> Sarcosine + 5,10-Methylenetetrahydrofolate + Reduced electron-transferring flavoprotein (R01565, EC 1.5.8.4). Catalysed by dimethylglycine dehydrogenase: DMGDH (104841314).
3. Sarcosine <=> Glycine. Sarcosine + Tetrahydrofolate + Electron-transferring flavoprotein <=> Glycine + 5,10-Methylenetetrahydrofolate + Reduced electron-transferring flavoprotein (R00611, EC 1.5.8.3). Catalysed by sarcosine dehydrogenase: SARDH (104834021).

## Reaction sequence 69
1. D-Mannose <=> D-Mannose 6-phosphate. ATP + D-Mannose <=> ADP + D-Mannose 6-phosphate (R01326, EC 2.7.1.1). Catalysed by hexokinase: GCK, HK3, HK1, HKDC1.
2. D-Mannose 6-phosphate <=> D-Mannose 1-phosphate (R01818, EC 5.4.2.8). Catalysed by phosphomannomutase: PMM2 (104838603), PMM1 (104842620).
3. D-Mannose 1-phosphate <=> GDP-mannose. GTP + D-Mannose 1-phosphate <=> Diphosphate + GDP-mannose (R00885, EC 2.7.7.13). Catalysed by mannose-1-phosphate guanylyltransferase: GMPPB (104828130), GMPPA (104831993).

## Reaction sequence 70 (genes listed for only part of it)
1. Putrescine <=> N-Acetylputrescine. Reaction R01156.
2. N-Acetylputrescine <=> N4-Acetylaminobutanal. N-Acetylputrescine + H2O + Oxygen <=> N4-Acetylaminobutanal + Ammonia + Hydrogen peroxide (R04025, EC 1.4.3.4). Catalysed by monoamine oxidase: 104834194, 104834195.
3. N4-Acetylaminobutanal <=> 4-Acetamidobutanoate. N4-Acetylaminobutanal + NAD+ + H2O <=> 4-Acetamidobutanoate + NADH + H+ (R05050, EC 1.2.1.3). Catalysed by aldehyde dehydrogenase (NAD+): ALDH3A2 (104835636), 104835780, ALDH2 (104840863); aldehyde dehydrogenase family 9 member A1: ALDH9A1 (104840644); aldehyde dehydrogenase family 7 member A1: ALDH7A1.
4. 4-Acetamidobutanoate <=> 4-Aminobutanoate. Reaction R01987.

## Reaction sequence 71
1. N-Acylsphingosine <=> Glucosylceramide. UDP-glucose + N-Acylsphingosine <=> UDP + Glucosylceramide (R01497, EC 2.4.1.80). Catalysed by ceramide glucosyltransferase: UGCG (104838446).
2. Glucosylceramide <=> Lactosylceramide. Glucosylceramide + UDP-alpha-D-galactose <=> Lactosylceramide + UDP (R03354, EC 2.4.1.274). Catalysed by beta-1,4-galactosyltransferase 6: B4GALT6 (104836034); beta-1,4-galactosyltransferase 5: B4GALT5 (104833212).

## Reaction sequence 72
1. 7-Dehydrocholesterol <=> Vitamin D3. 7-Dehydrocholesterol + hn <=> Vitamin D3 (R03311). Non-enzymatic.
2. Vitamin D3 <=> Calcidiol. Calcidiol + [Oxidized NADPH---hemoprotein reductase] + H2O <=> Vitamin D3 + [Reduced NADPH---hemoprotein reductase] + Oxygen (R03611, EC 1.14.14.24). Catalysed by vitamin D 25-hydroxylase: 104829596.
3. Calcidiol <=> Calcitriol. Calcidiol + 2 Reduced adrenal ferredoxin + 2 H+ + Oxygen <=> Calcitriol + Oxidized adrenal ferredoxin + H2O (R03610, EC 1.14.15.18). Catalysed by calcidiol 1-monooxygenase (25-hydroxyvitamin D3 1alpha-hydroxylase): 104832391.

## Reaction sequence 73
1. Sphingosine <=> Sphingosine 1-phosphate. Sphingosine + ATP <=> Sphingosine 1-phosphate + ADP (R01926, EC 2.7.1.91). Catalysed by sphingosine kinase: SPHK1 (104839199).
2. Sphingosine 1-phosphate <=> Ethanolamine phosphate. Sphingosine 1-phosphate <=> Ethanolamine phosphate + Hexadecenal (R06516, EC 4.1.2.27). Catalysed by sphinganine-1-phosphate aldolase: SGPL1 (104839571).

## Reaction sequence 74 (genes listed for only part of it)
1. Lactosylceramide <=> GM3. CMP-N-acetylneuraminate + Lactosylceramide <=> CMP + GM3 (R05937, EC 2.4.3.9). Catalysed by lactosylceramide alpha-2,3-sialyltransferase (sialyltransferase 9): ST3GAL5 (104838083).
2. GM3 <=> GD3. Reaction R05940.
3. GD3 <=> GT3. CMP-N-acetylneuraminate + GD3 <=> CMP + GT3 (R05947, EC 2.4.3.8). Catalysed by alpha-N-acetyl-neuraminate alpha-2,8-sialyltransferase (sialyltransferase 8E): ST8SIA5 (104841369).

## Reaction sequence 75
1. Lactosylceramide <=> Lc3Cer. UDP-N-acetyl-D-glucosamine + Lactosylceramide <=> UDP + Lc3Cer (R05971, EC 2.4.1.206). Catalysed by beta-1,3-N-acetylglucosaminyltransferase 5: B3GNT5 (104835125).
2. Lc3Cer <=> Lc4Cer. UDP-D-galactose + Lc3Cer <=> UDP + Lc4Cer (R06006, EC 2.4.1.86). Catalysed by beta-1,3-galactosyltransferase 5: B3GALT5 (104839844); beta-1,3-galactosyltransferase 1: B3GALT1 (104831603).

## Reaction sequence 76
1. Starch <=> D-Glucose 1-phosphate. Starch + Orthophosphate <=> Amylose + D-Glucose 1-phosphate (R02111, EC 2.4.1.1). Catalysed by glycogen phosphorylase: PYGB (104838197), PYGL (104839470); glycogen debranching enzyme: AGL (104841174).
2. D-Glucose 1-phosphate <=> D-Glucose 6-phosphate (R08639, EC 5.4.2.2). Catalysed by phosphoglucomutase: PGM1 (104840971).

## Reaction sequence 77
1. GDP-mannose <=> GDP-4-dehydro-6-deoxy-D-mannose. GDP-mannose <=> GDP-4-dehydro-6-deoxy-D-mannose + H2O (R00888, EC 4.2.1.47). Catalysed by GDPmannose 4,6-dehydratase: GMDS (104835345).
2. GDP-4-dehydro-6-deoxy-D-mannose <=> GDP-L-fucose. GDP-L-fucose + NADP+ <=> GDP-4-dehydro-6-deoxy-D-mannose + NADPH + H+ (R05692, EC 1.1.1.271). Catalysed by GDP-L-fucose synthase: GFUS (104842124).

## Reaction sequence 78
1. L-Fucose <=> L-Fucose 1-phosphate. ATP + L-Fucose <=> ADP + L-Fucose 1-phosphate (R03161, EC 2.7.1.52). Catalysed by fucokinase: FCSK (104842695).
2. L-Fucose 1-phosphate <=> GDP-L-fucose. GTP + L-Fucose 1-phosphate <=> Diphosphate + GDP-L-fucose (R01951, EC 2.7.7.30). Catalysed by fucose-1-phosphate guanylyltransferase: FPGT (104828087).

## Reaction sequence 79 (genes listed for only part of it)
1. Cholesterol <=> 7alpha-Hydroxycholesterol. Cholesterol + Oxygen + [Reduced NADPH---hemoprotein reductase] <=> 7alpha-Hydroxycholesterol + [Oxidized NADPH---hemoprotein reductase] + H2O (R01463, EC 1.14.14.23). Catalysed by cholesterol 7alpha-monooxygenase: 104841331.
2. 7alpha-Hydroxycholesterol <=> 7alpha-Hydroxycholest-4-en-3-one. 7alpha-Hydroxycholesterol + NAD+ <=> 7alpha-Hydroxycholest-4-en-3-one + NADH + H+ (R04263, EC 1.1.1.181). Catalysed by cholest-5-ene-3beta,7alpha-diol 3beta-dehydrogenase: 104835730.
3. 7alpha-Hydroxycholest-4-en-3-one <=> 4-Cholesten-7alpha,12alpha-diol-3-one. 7alpha-Hydroxycholest-4-en-3-one + [Reduced NADPH---hemoprotein reductase] + Oxygen <=> 4-Cholesten-7alpha,12alpha-diol-3-one + [Oxidized NADPH---hemoprotein reductase] + H2O (R04826, EC 1.14.14.139). Catalysed by sterol 12-alpha-hydroxylase: 104828057.
4. 4-Cholesten-7alpha,12alpha-diol-3-one <=> 7alpha,12alpha-Dihydroxy-5beta-cholestan-3-one. 7alpha,12alpha-Dihydroxy-5beta-cholestan-3-one + NADP+ <=> 4-Cholesten-7alpha,12alpha-diol-3-one + NADPH + H+ (R04823, EC 1.3.1.3). Catalysed by 3-oxo-5-beta-steroid 4-dehydrogenase: AKR1D1 (104831038).
5. 7alpha,12alpha-Dihydroxy-5beta-cholestan-3-one <=> 3alpha,7alpha,12alpha-Trihydroxy-5beta-cholestane. Reaction R04824 or R04825.
6. 3alpha,7alpha,12alpha-Trihydroxy-5beta-cholestane <=> 3alpha,7alpha,12alpha,26-Tetrahydroxy-5beta-cholestane. 3alpha,7alpha,12alpha-Trihydroxy-5beta-cholestane + Oxygen + 2 H+ + 2 Reduced adrenal ferredoxin <=> 3alpha,7alpha,12alpha,26-Tetrahydroxy-5beta-cholestane + H2O + 2 Oxidized adrenal ferredoxin (R04807, EC 1.14.15.15). Catalysed by cholestanetriol 26-monooxygenase: 104833136.
7. 3alpha,7alpha,12alpha,26-Tetrahydroxy-5beta-cholestane <=> 3alpha,7alpha,12alpha-Trihydroxy-5beta-cholestan-26-al (R08759, EC 1.14.15.15). Catalysed by cholestanetriol 26-monooxygenase: 104833136.
8. 3alpha,7alpha,12alpha-Trihydroxy-5beta-cholestan-26-al <=> 3alpha,7alpha,12alpha-Trihydroxy-5beta-cholestanoate. 3alpha,7alpha,12alpha-Trihydroxy-5beta-cholestan-26-al + Oxygen + 2 H+ + 2 Reduced adrenal ferredoxin <=> 3alpha,7alpha,12alpha-Trihydroxy-5beta-cholestanoate + H2O + 2 Oxidized adrenal ferredoxin (R08761, EC 1.14.15.15). Catalysed by cholestanetriol 26-monooxygenase: 104833136.
9. 3alpha,7alpha,12alpha-Trihydroxy-5beta-cholestanoate <=> (25R)-3alpha,7alpha,12alpha-Trihydroxy-5beta-cholestan-26-oyl-CoA. Reaction R08733.
10. (25R)-3alpha,7alpha,12alpha-Trihydroxy-5beta-cholestan-26-oyl-CoA <=> (25S)-3alpha,7alpha,12alpha-Trihydroxy-5beta-cholestan-26-oyl-CoA (R08734, EC 5.1.99.4). Catalysed by alpha-methylacyl-CoA racemase: AMACR (104829624).
11. (25S)-3alpha,7alpha,12alpha-Trihydroxy-5beta-cholestan-26-oyl-CoA <=> (24E)-3alpha,7alpha,12alpha-Trihydroxy-5beta-cholest-24-enoyl-CoA. Reaction R08735 (ACOX2), as in step 1 of reaction sequence 15.
12. (24E)-3alpha,7alpha,12alpha-Trihydroxy-5beta-cholest-24-enoyl-CoA <=> (24R,25R)-3alpha,7alpha,12alpha,24-Tetrahydroxy-5beta-cholestanoyl-CoA. Reaction R04813 (HSD17B4), as in step 2 of reaction sequence 15.
13. (24R,25R)-3alpha,7alpha,12alpha,24-Tetrahydroxy-5beta-cholestanoyl-CoA <=> 3alpha,7alpha,12alpha-Trihydroxy-5beta-24-oxocholestanoyl-CoA. Reaction R04812 (HSD17B4), as in step 3 of reaction sequence 15.
14. 3alpha,7alpha,12alpha-Trihydroxy-5beta-24-oxocholestanoyl-CoA <=> Choloyl-CoA. Reaction R03719 (SCP2), as in step 4 of reaction sequence 15.
15. Choloyl-CoA <=> Cholic acid. Choloyl-CoA + H2O <=> Cholic acid + CoA (R07296, EC 3.1.2.27). Catalysed by bile acid-CoA:amino acid N-acyltransferase: BAAT (104829793); acyl-CoA thioesterase 8: ACOT8 (104833153).
16. From the product of step 2: 7alpha-Hydroxycholest-4-en-3-one <=> 7alpha-Hydroxy-5beta-cholestan-3-one. 7alpha-Hydroxy-5beta-cholestan-3-one + NADP+ <=> 7alpha-Hydroxycholest-4-en-3-one + NADPH + H+ (R04817, EC 1.3.1.3). Catalysed by 3-oxo-5-beta-steroid 4-dehydrogenase: AKR1D1.
17. 7alpha-Hydroxy-5beta-cholestan-3-one <=> 3alpha,7alpha-Dihydroxy-5beta-cholestane. Reaction R04818 or R04819.
18. 3alpha,7alpha-Dihydroxy-5beta-cholestane <=> 3alpha,7alpha,26-Trihydroxy-5beta-cholestane. 3alpha,7alpha-Dihydroxy-5beta-cholestane + Oxygen + 2 H+ + 2 Reduced adrenal ferredoxin <=> 3alpha,7alpha,26-Trihydroxy-5beta-cholestane + H2O + 2 Oxidized adrenal ferredoxin (R04806, EC 1.14.15.15). Catalysed by cholestanetriol 26-monooxygenase: 104833136.
19. 3alpha,7alpha,26-Trihydroxy-5beta-cholestane <=> 3alpha,7alpha-Dihydroxy-5beta-cholestan-26-al (R08758, EC 1.14.15.15). Catalysed by cholestanetriol 26-monooxygenase: 104833136.
20. 3alpha,7alpha-Dihydroxy-5beta-cholestan-26-al <=> 3alpha,7alpha-Dihydroxy-5beta-cholestanate. 3alpha,7alpha-Dihydroxy-5beta-cholestan-26-al + Oxygen + 2 H+ + 2 Reduced adrenal ferredoxin <=> 3alpha,7alpha-Dihydroxy-5beta-cholestanate + H2O + 2 Oxidized adrenal ferredoxin (R08760, EC 1.14.15.15). Catalysed by cholestanetriol 26-monooxygenase: 104833136.
21. 3alpha,7alpha-Dihydroxy-5beta-cholestanate <=> (25R)-3alpha,7alpha-Dihydroxy-5beta-cholestanoyl-CoA. Reaction R08738.
22. (25R)-3alpha,7alpha-Dihydroxy-5beta-cholestanoyl-CoA <=> (25S)-3alpha,7alpha-Dihydroxy-5beta-cholestanoyl-CoA (R08739, EC 5.1.99.4). Catalysed by alpha-methylacyl-CoA racemase: AMACR.

Name of this pathway: Metabolic pathways - Haliaeetus leucocephalus (bald eagle)
KEGG pathway hle01100
